Bacteroides caccae ATCC 43185 (cgj-tang/MAMBO_MCMC_run): Cell wall biosynthesis
Organism: Bacteroides caccae ATCC 43185
11 reactions and 3 genes.
The model file names no subsystems; reactions are grouped by the subsystem or pathway that their identifiers have in BiGG, VMH, KEGG or MetaCyc, so a group may be only a fragment of its pathway.

- Peptidoglycan polymer (n-1 subunits) + H+ + Undecaprenyl-diphospho-N-acetylmuramoyl-(N-acetylglucosamine)-L-ala-D-glu-meso-2,6-diaminopimeloyl-D-ala-D-ala -> Peptidoglycan polymer (n subunits) + CO2 + Undecaprenyl diphosphate in the cytosol. Peptidoglycan subunit synthesis, encoded by 0000000.0.peg.2041 or 0000000.0.peg.314.
- Prenol-45n teichoic acid + 45 UDPglucose <-> 45 H+ + Prenol-45n teichoic acid-glucose substituted + 45 UDP in the cytosol. Polyglycerol-phosphate alpha-glucosyltransferase, encoded by 0000000.0.peg.951.
- Myristoyllipoteichoic acid (n=24), linked, unsubstituted + 24 UDPglucose <-> 24 H+ + Myristoyllipoteichoic acid (n=24), linked, glucose substituted + 24 UDP in the cytosol. Myristoyl-lipoteichoic acid synthesis n=24 linked glucose substituted, encoded by 0000000.0.peg.951.
- Palmitoyllipoteichoic acid (n=24), linked, unsubstituted + 24 UDPglucose <-> 24 H+ + Palmitoyllipoteichoic acid (n=24), linked, glucose substituted + 24 UDP in the cytosol. Palmitoyl-lipoteichoic acid synthesis n=24 linked glucose substituted, encoded by 0000000.0.peg.951.
- Stearoyllipoteichoic acid (n=24), linked, unsubstituted + 24 UDPglucose <-> 24 H+ + Stearoyllipoteichoic acid (n=24), linked, glucose substituted + 24 UDP in the cytosol. Stearoyl-lipoteichoic acsd synthesis n=24 linked glucose substituted, encoded by 0000000.0.peg.951.
- Anteisopentadecanoyllipoteichoic acid (n=24), linked, unsubstituted + 24 UDPglucose <-> Anteisopentadecanoyllipoteichoic acid (n=24), linked, glucose substituted + 24 H+ + 24 UDP in the cytosol. Anteisopentadecanoyl-lipoteichoic acid synthesis n=24 linked glucose substituted, encoded by 0000000.0.peg.951.
- Anteisoheptadecanoyllipoteichoic acid (n=24), linked, unsubstituted + 24 UDPglucose <-> Anteisoheptadecanoyllipoteichoic acid (n=24), linked, glucose substituted + 24 H+ + 24 UDP in the cytosol. Anteisoheptadecanoyl-lipoteichoic acid synthesis n=24 linked glucose substituted, encoded by 0000000.0.peg.951.
- Isotetradecanoyllipoteichoic acid (n=24), linked, unsubstituted + 24 UDPglucose <-> 24 H+ + Isotetradecanoyllipoteichoic acid (n=24), linked, glucose substituted + 24 UDP in the cytosol. Isotetradecanoyl-lipoteichoic acid synthesis n=24 linked glucose substituted, encoded by 0000000.0.peg.951.
- Isopentadecanoyllipoteichoic acid (n=24), linked, unsubstituted + 24 UDPglucose <-> 24 H+ + Isopentadecanoyllipoteichoic acid (n=24), linked, glucose substituted + 24 UDP in the cytosol. Isopentadecanoyl-lipoteichoic acid synthesis n=24 linked glucose substituted, encoded by 0000000.0.peg.951.
- Isohexadecanoyllipoteichoic acid (n=24), linked, unsubstituted + 24 UDPglucose <-> 24 H+ + Isohexadecanoyllipoteichoic acid (n=24), linked, glucose substituted + 24 UDP in the cytosol. Isohexadecanoyl-lipoteichoic acid synthesis n=24 linked glucose substituted, encoded by 0000000.0.peg.951.
- Isoheptadecanoyllipoteichoic acid (n=24), linked, unsubstituted + 24 UDPglucose <-> 24 H+ + Isoheptadecanoyllipoteichoic acid (n=24), linked, glucose substituted + 24 UDP in the cytosol. Isoheptadecanoyl-lipoteichoic acid synthesis n=24 linked glucose substituted, encoded by 0000000.0.peg.951.

Genes: 0000000.0.peg.2041, 0000000.0.peg.314, 0000000.0.peg.951